Pathway: Biosynthesis of secondary metabolites - Streptomyces nigra (part 2 of 3)
KEGG pathway snz01110
Organism: Streptomyces nigra (Prokaryotes > Bacteria > Actinomycetota > Streptomyces)
Projected from a reference pathway through KEGG orthologs, so not all of it need apply to this organism.
Only part of this genome's gene assignments is listed here.

Ergothioneine biosynthesis, bacteria, histidine => ergothioneine (module M01062, partly present):
(5) S-(Hercyn-2-yl)-L-cysteine S-oxide => Ergothioneine. Reaction R11023.

Zeaxanthin biosynthesis, lycopene => beta-carotene => zeaxanthin (module M01045, partly present):
(1) Lycopene <=> gamma-Carotene (R05341, EC 5.5.1.19). Catalysed by lycopene beta-cyclase: DC008_32775.
(2) gamma-Carotene <=> beta-Carotene (R03824, EC 5.5.1.19). Catalysed by lycopene beta-cyclase: DC008_32775.
(3) beta-Carotene <=> beta-Cryptoxanthin. Reaction R07558.
(4) beta-Cryptoxanthin <=> Zeaxanthin. Reaction R07559.

Further reactions:
Malonyl-CoA <=> 3,5,7,9,11,13,15-Heptaoxo-hexadecanoyl-[acp]. 8 Malonyl-CoA + Acyl-carrier protein <=> 3,5,7,9,11,13,15-Heptaoxo-hexadecanoyl-[acp] + 8 CO2 + 8 CoA (R09258, EC 2.3.1.-). Catalysed by minimal PKS ketosynthase (KS/KS alpha): DC008_13180; minimal PKS chain-length factor (CLF/KS beta): DC008_13175.
3,5,7,9,11,13,15-Heptaoxo-hexadecanoyl-[acp] <=> 7,9,12-Octaketide intermediate 1 (R09259). Catalysed by minimal PKS ketosynthase (KS/KS alpha): DC008_13180; minimal PKS chain-length factor (CLF/KS beta): DC008_13175.
Malonamoyl-[acyl-carrier protein] + Malonyl-CoA <=> 18-Carbamoyl-3,5,7,9,11,13,15,17-octaoxooctadecanoyl-[acp]. Malonamoyl-[acyl-carrier protein] + 8 Malonyl-CoA <=> 18-Carbamoyl-3,5,7,9,11,13,15,17-octaoxooctadecanoyl-[acp] + 8 CO2 + 8 CoA (R11516, EC 2.3.1.260). Catalysed by minimal PKS ketosynthase (KS/KS alpha): DC008_13180; minimal PKS chain-length factor (CLF/KS beta): DC008_13175.
Malonyl-CoA <=> 3,5,7,9,11,13,15,17,19-Nonaoxo-eicosanoyl-[acp]. 10 Malonyl-CoA + Acyl-carrier protein <=> 3,5,7,9,11,13,15,17,19-Nonaoxo-eicosanoyl-[acp] + 10 CO2 + 10 CoA (R06643, EC 2.3.1.235, 2.3.1.-). Catalysed by minimal PKS ketosynthase (KS/KS alpha): DC008_13180; minimal PKS chain-length factor (CLF/KS beta): DC008_13175.
3-Oxo-OPC8-CoA <=> OPC6-CoA. OPC6-CoA + Acetyl-CoA <=> CoA + 3-Oxo-OPC8-CoA (R07891, EC 2.3.1.16). Catalysed by acetyl-CoA acyltransferase: DC008_08460, DC008_09960, DC008_04700, DC008_26995.
3-Oxo-OPC6-CoA <=> OPC4-CoA. OPC4-CoA + Acetyl-CoA <=> CoA + 3-Oxo-OPC6-CoA (R07895, EC 2.3.1.16). Catalysed by acetyl-CoA acyltransferase: DC008_08460, DC008_09960, DC008_04700, DC008_26995.
3-Oxo-OPC4-CoA <=> (+)-7-Isojasmonic acid CoA. (+)-7-Isojasmonic acid CoA + Acetyl-CoA <=> CoA + 3-Oxo-OPC4-CoA (R07899, EC 2.3.1.16). Catalysed by acetyl-CoA acyltransferase: DC008_08460, DC008_09960, DC008_04700, DC008_26995.
Acetyl-CoA <=> Acetoacetyl-CoA. 2 Acetyl-CoA <=> CoA + Acetoacetyl-CoA (R00238, EC 2.3.1.16, 2.3.1.9). Catalysed by acetyl-CoA C-acetyltransferase: DC008_02715, DC008_08460, DC008_09960, DC008_13925, DC008_20105, DC008_24135, DC008_29510; acetyl-CoA acyltransferase: DC008_08460, DC008_09960, DC008_04700, DC008_26995.
trans-Anhydromevalonate 5-phosphate <=> Isopentenyl phosphate. trans-Anhydromevalonate 5-phosphate <=> Isopentenyl phosphate + CO2 (R12895, EC 4.1.1.126). Catalysed by flavin prenyltransferase: DC008_20030.
(1R,6R)-6-Hydroxy-2-succinylcyclohexa-2,4-diene-1-carboxylate <=> 2-Succinylbenzoate. 2-Succinylbenzoate + H2O <=> (1R,6R)-6-Hydroxy-2-succinylcyclohexa-2,4-diene-1-carboxylate (R04031, EC 4.2.1.113). Catalysed by o-succinylbenzoate synthase: menC (DC008_12940).
2-Phosphoglycolate <=> Glycolate. 2-Phosphoglycolate + H2O <=> Glycolate + Orthophosphate (R01334, EC 3.1.3.18). Catalysed by phosphoglycolate phosphatase: DC008_15335.
Glycolate + Oxygen <=> Glyoxylate + Hydrogen peroxide (R00475, EC 1.1.3.15). Catalysed by glycolate dehydrogenase FAD-linked subunit: DC008_12895.
Hydrogen peroxide <=> Oxygen. 2 Hydrogen peroxide <=> Oxygen + 2 H2O (R00009, EC 1.11.1.6). Catalysed by catalase: DC008_23125, DC008_33350.
Glycine <=> L-Serine. 5,10-Methylenetetrahydrofolate + Glycine + H2O <=> Tetrahydrofolate + L-Serine (R00945, EC 2.1.2.1). Catalysed by glycine hydroxymethyltransferase: DC008_21515, DC008_23965, DC008_24510.
Glycine <=> Ammonia. Glycine + Tetrahydrofolate + NAD+ <=> 5,10-Methylenetetrahydrofolate + Ammonia + CO2 + NADH + H+ (R01221, EC 1.4.1.27). Catalysed by glycine cleavage system P protein (glycine dehydrogenase): DC008_04910; dihydrolipoyl dehydrogenase: lpdA (DC008_03425), lpdA (DC008_09290); glycine cleavage system T protein (aminomethyltransferase): gcvT (DC008_24520); glycine cleavage system H protein: gcvH (DC008_24515).
Demethylmenaquinol <=> Menaquinol. Demethylmenaquinol + S-Adenosyl-L-methionine <=> Menaquinol + S-Adenosyl-L-homocysteine (R09736, EC 2.1.1.163). Catalysed by demethylmenaquinone methyltransferase / 2-methoxy-6-polyprenyl-1,4-benzoquinol methylase: DC008_20175.
4-Hydroxybenzoate + all-trans-Polyprenyl diphosphate <=> 4-Hydroxy-3-polyprenylbenzoate. all-trans-Polyprenyl diphosphate + 4-Hydroxybenzoate <=> 4-Hydroxy-3-polyprenylbenzoate + Diphosphate (R05000, EC 2.5.1.39). Catalysed by 4-hydroxybenzoate polyprenyltransferase: DC008_20020.
4-Hydroxy-3-polyprenylbenzoate <=> 2-Polyprenylphenol. 2-Polyprenylphenol + CO2 <=> 4-Hydroxy-3-polyprenylbenzoate (R04985, EC 4.1.1.98). Catalysed by 4-hydroxy-3-polyprenylbenzoate decarboxylase: DC008_20015; flavin prenyltransferase: DC008_20030.
2-Methoxy-6-all-trans-polyprenyl-1,4-benzoquinol <=> 5-Methoxy-2-methyl-3-(all-trans-polyprenyl)benzene-1,4-diol. S-Adenosyl-L-methionine + 2-Methoxy-6-all-trans-polyprenyl-1,4-benzoquinol <=> S-Adenosyl-L-homocysteine + 5-Methoxy-2-methyl-3-(all-trans-polyprenyl)benzene-1,4-diol (R09737, EC 2.1.1.201). Catalysed by demethylmenaquinone methyltransferase / 2-methoxy-6-polyprenyl-1,4-benzoquinol methylase: DC008_20175.
D-Fructose 6-phosphate <=> D-Mannose 6-phosphate. D-Mannose 6-phosphate <=> D-Fructose 6-phosphate (R00772, EC 5.3.1.8). Catalysed by mannose-6-phosphate isomerase: manA (DC008_13610).
D-Mannose 6-phosphate <=> D-Mannose 1-phosphate (R01818, EC 5.4.2.8). Catalysed by phosphomannomutase: DC008_13625, DC008_21930; mannose-1-phosphate guanylyltransferase / phosphomannomutase: DC008_04960.
D-Mannose 1-phosphate <=> GDP-mannose. GTP + D-Mannose 1-phosphate <=> Diphosphate + GDP-mannose (R00885, EC 2.7.7.13). Catalysed by mannose-1-phosphate guanylyltransferase: DC008_13685; mannose-1-phosphate guanylyltransferase / phosphomannomutase: DC008_04960.
L-Galactose <=> L-Galactono-1,4-lactone. L-Galactose + NAD+ <=> L-Galactono-1,4-lactone + NADH + H+ (R07675, EC 1.1.1.122). Catalysed by D-threo-aldose 1-dehydrogenase: DC008_00270, DC008_30570, DC008_33465, DC008_34840.
Isopenicillin N <=> Penicillin N (R04147, EC 5.1.1.17). Catalysed by isopenicillin-N epimerase: DC008_32885.
Tetracycline <=> Chlortetracycline. Tetracycline + FADH2 + Cl- + Oxygen + H+ <=> Chlortetracycline + FAD + 2 H2O (R11478, EC 1.14.19.49). Catalysed by tetracycline 7-halogenase / FADH2 O2-dependent halogenase: DC008_13265.
Anthranilate <=> Anthraniloyl-CoA. ATP + Anthranilate + CoA <=> AMP + Diphosphate + Anthraniloyl-CoA (R00982, EC 6.2.1.32). Catalysed by 2-aminobenzoate-CoA ligase: DC008_26840.
Indoleglycerol phosphate <=> Indole. Indoleglycerol phosphate <=> Indole + D-Glyceraldehyde 3-phosphate (R02340, EC 4.2.1.20). Catalysed by tryptophan synthase alpha chain: DC008_08560; tryptophan synthase beta chain: trpB.
L-Methionine <=> S-Adenosyl-L-methionine. Orthophosphate + Diphosphate + S-Adenosyl-L-methionine <=> ATP + L-Methionine + H2O (R00177, EC 2.5.1.6). Catalysed by S-adenosylmethionine synthetase: DC008_05390.
L-4-Hydroxyphenylglycine + L-Arginine + L-Serine <=> Nocardicin G. 5 ATP + 3 L-4-Hydroxyphenylglycine + L-Arginine + L-Serine + H2O <=> 5 AMP + 5 Diphosphate + Nocardicin G + L-4-Hydroxyphenylglycyl-L-arginine (R10880). Catalysed by MbtH protein: DC008_26605, DC008_26670.
2-Hydroxy-5-methyl-1-naphthoate <=> 2,7-Dihydroxy-5-methyl-1-naphthoate. 2-Hydroxy-5-methyl-1-naphthoate + 2 Reduced ferredoxin + 2 H+ + Oxygen <=> 2,7-Dihydroxy-5-methyl-1-naphthoate + 2 Oxidized ferredoxin + H2O (R10796, EC 1.14.15.31). Catalysed by 2-hydroxy-5-methyl-1-naphthoate 7-hydroxylase: DC008_00615, DC008_32125.
Monodechloroaminopyrrolnitrin <=> Aminopyrrolnitrin. Monodechloroaminopyrrolnitrin + FADH2 + Cl- + Oxygen + H+ <=> Aminopyrrolnitrin + FAD + 2 H2O (R11106, EC 1.14.19.-). Catalysed by tetracycline 7-halogenase / FADH2 O2-dependent halogenase: DC008_13265.
delta-Carotene <=> alpha-Carotene (R06962, EC 5.5.1.19). Catalysed by lycopene beta-cyclase: DC008_32775.
Fe-coproporphyrin III <=> Heme. Fe-coproporphyrin III + 2 Hydrogen peroxide <=> Heme + 2 CO2 + 4 H2O (R11522, EC 1.3.98.5). Catalysed by hydrogen peroxide-dependent heme synthase: DC008_27045.
L-Arogenate <=> L-Phenylalanine. L-Arogenate <=> L-Phenylalanine + H2O + CO2 (R00691, EC 4.2.1.51). Catalysed by prephenate dehydratase: DC008_00910, DC008_17195.
O-Acetyl-L-serine + Hydrogen sulfide <=> L-Cysteine. O-Acetyl-L-serine + Hydrogen sulfide <=> L-Cysteine + Acetate (R00897, EC 2.5.1.47). Catalysed by cysteine synthase: DC008_33315.
L-Lysine <=> Cadaverine. L-Lysine <=> Cadaverine + CO2 (R00462, EC 4.1.1.18). Catalysed by lysine decarboxylase: DC008_12270.
Cadaverine => N-Hydroxycadaverine. Cadaverine + FADH2 + Oxygen <=> N-Hydroxycadaverine + FAD + H2O (R13598, EC 1.14.13.-). Catalysed by putrescine/cadaverine/1,3-diaminopropane N-hydroxylase: DC008_08395, DC008_12275.
trans,trans-Farnesyl diphosphate <=> di-trans,poly-cis-Undecaprenyl diphosphate. trans,trans-Farnesyl diphosphate + 8 Isopentenyl diphosphate <=> di-trans,poly-cis-Undecaprenyl diphosphate + 8 Diphosphate (R06447, EC 2.5.1.31). Catalysed by undecaprenyl diphosphate synthase: DC008_10720, uppS (DC008_34600).
trans,trans-Farnesyl diphosphate <=> (1E,4S,5E,7R)-Germacra-1(10),5-dien-11-ol. trans,trans-Farnesyl diphosphate + H2O <=> (1E,4S,5E,7R)-Germacra-1(10),5-dien-11-ol + Diphosphate (R07647, EC 4.2.3.22). Catalysed by germacradienol/geosmin synthase: DC008_27320.
(1E,4S,5E,7R)-Germacra-1(10),5-dien-11-ol <=> Geosmin. (1E,4S,5E,7R)-Germacra-1(10),5-dien-11-ol + H2O <=> Geosmin + Acetone (R09487, EC 4.1.99.16). Catalysed by germacradienol/geosmin synthase: DC008_27320.
trans,trans-Farnesyl diphosphate <=> (+)-epi-Isozizaene. trans,trans-Farnesyl diphosphate <=> (+)-epi-Isozizaene + Diphosphate (R07830, EC 4.2.3.37). Catalysed by epi-isozizaene synthase: DC008_23210.
Links (+)-epi-Isozizaene and (5S)-Albaflavenol. (+)-epi-Isozizaene + 2 Reduced [2Fe-2S] ferredoxin + 2 H+ + Oxygen <=> (5S)-Albaflavenol + 2 Oxidized [2Fe-2S] ferredoxin + H2O (R08851, EC 1.14.15.39). Catalysed by epi-isozizaene 5-monooxygenase / beta-farnesene synthase: DC008_23215.
Links (5S)-Albaflavenol and Albaflavenone. (5S)-Albaflavenol + 2 Reduced [2Fe-2S] ferredoxin + 2 H+ + Oxygen <=> Albaflavenone + 2 Oxidized [2Fe-2S] ferredoxin + 2 H2O (R08852, EC 1.14.15.39). Catalysed by epi-isozizaene 5-monooxygenase / beta-farnesene synthase: DC008_23215.
Links (+)-epi-Isozizaene and (5R)-Albaflavenol. (+)-epi-Isozizaene + 2 Reduced [2Fe-2S] ferredoxin + 2 H+ + Oxygen <=> (5R)-Albaflavenol + 2 Oxidized [2Fe-2S] ferredoxin + H2O (R08853, EC 1.14.15.39). Catalysed by epi-isozizaene 5-monooxygenase / beta-farnesene synthase: DC008_23215.
Links (5R)-Albaflavenol and Albaflavenone. (5R)-Albaflavenol + 2 Reduced [2Fe-2S] ferredoxin + 2 H+ + Oxygen <=> Albaflavenone + 2 Oxidized [2Fe-2S] ferredoxin + 2 H2O (R08854, EC 1.14.15.39). Catalysed by epi-isozizaene 5-monooxygenase / beta-farnesene synthase: DC008_23215.
trans,trans-Farnesyl diphosphate <=> beta-Farnesene. trans,trans-Farnesyl diphosphate <=> beta-Farnesene + Diphosphate (R08695, EC 4.2.3.47). Catalysed by epi-isozizaene 5-monooxygenase / beta-farnesene synthase: DC008_23215.
Acyl-carrier protein + Malonyl-CoA <=> Malonyl-[acyl-carrier protein]. Malonyl-CoA + Acyl-carrier protein <=> CoA + Malonyl-[acyl-carrier protein] (R01626, EC 2.3.1.39). Catalysed by [acyl-carrier-protein] S-malonyltransferase: DC008_10190.
Ultra-long-chain mono-unsaturated trans-2-enoyl-[acyl-carrier protein] <=> Ultra-long-chain mono-unsaturated acyl-[acyl-carrier protein]. Ultra-long-chain mono-unsaturated acyl-[acyl-carrier protein] + NAD+ <=> Ultra-long-chain mono-unsaturated trans-2-enoyl-[acyl-carrier protein] + NADH + H+ (R13269, EC 1.3.1.118). Catalysed by meromycolic acid enoyl-[acyl-carrier protein] reductase: DC008_07270.
Ultra-long-chain di-unsaturated trans-2-enoyl-[acyl-carrier protein] <=> Ultra-long-chain di-unsaturated acyl-[acyl-carrier protein]. Ultra-long-chain di-unsaturated acyl-[acyl-carrier protein] + NAD+ <=> Ultra-long-chain di-unsaturated trans-2-enoyl-[acyl-carrier protein] + NADH + H+ (R13273, EC 1.3.1.118). Catalysed by meromycolic acid enoyl-[acyl-carrier protein] reductase: DC008_07270.
Propanoyl-CoA + Malonyl-CoA <=> 3,5,7,9,11,13,15,17,19-Nonaoxo-henicosanoyl-[acp]. Propanoyl-CoA + 9 Malonyl-CoA + Acyl-carrier protein <=> 3,5,7,9,11,13,15,17,19-Nonaoxo-henicosanoyl-[acp] + 9 CO2 + 9 CoA (R06644, EC 2.3.1.-). Catalysed by minimal PKS ketosynthase (KS/KS alpha): DC008_13180; minimal PKS chain-length factor (CLF/KS beta): DC008_13175.
Acetyl-CoA <=> Malonyl-CoA. ATP + Acetyl-CoA + HCO3- <=> ADP + Orthophosphate + Malonyl-CoA (R00742, EC 6.4.1.2). Catalysed by acetyl-CoA/propionyl-CoA/long-chain acyl-CoA carboxylase, biotin carboxylase, biotin carboxyl carrier protein: DC008_13190, DC008_21960.
Acetaldehyde <=> Acetate. Acetaldehyde + NAD+ + H2O <=> Acetate + NADH + H+ (R00710, EC 1.2.1.3). Catalysed by aldehyde dehydrogenase (NAD+): DC008_06630, DC008_09910, DC008_19310, DC008_21915.
Acetate <=> Acetyl-CoA. ATP + Acetate + CoA <=> AMP + Diphosphate + Acetyl-CoA (R00235, EC 6.2.1.1). Catalysed by acetyl-CoA synthetase: acs (DC008_19100), DC008_27860.
Propanoyl-CoA + Acetyl-CoA <=> 2-Methylacetoacetyl-CoA. Propanoyl-CoA + Acetyl-CoA <=> CoA + 2-Methylacetoacetyl-CoA (R00927, EC 2.3.1.16). Catalysed by acetyl-CoA acyltransferase: DC008_08460, DC008_09960, DC008_04700, DC008_26995.
cis-beta-D-Glucosyl-2-hydroxycinnamate <=> cis-2-Hydroxycinnamate. cis-beta-D-Glucosyl-2-hydroxycinnamate + H2O <=> cis-2-Hydroxycinnamate + D-Glucose (R04998, EC 3.2.1.21). Catalysed by beta-glucosidase: DC008_10225; beta-glucosidase: DC008_10845, DC008_12355, DC008_28960, DC008_33230, DC008_33550.
Acetaldehyde <=> Acetate. Acetaldehyde + NADP+ + H2O <=> Acetate + NADPH + H+ (R00711, EC 1.2.1.-). Catalysed by aldehyde dehydrogenase: DC008_04015.
Malonyl-CoA <=> Dodecanoyl-[acyl-carrier protein]. Malonyl-CoA + Acetyl-CoA <=> Dodecanoyl-[acyl-carrier protein] (R11671). Catalysed by 3-oxoacyl-[acyl-carrier protein] reductase: DC008_02030, DC008_04570, DC008_04785, fabG (DC008_07275), DC008_07370, DC008_08470, DC008_11875, DC008_20100, DC008_25975; [acyl-carrier-protein] S-malonyltransferase: DC008_10190.
7,9,12-Decaketide intermediate 3 <=> UWM6 (R09340). Catalysed by cyclase: DC008_13185.
L-Aspartate <=> Oxaloacetate. L-Aspartate + 2-Oxoglutarate <=> Oxaloacetate + L-Glutamate (R00355, EC 2.6.1.1). Catalysed by aspartate aminotransferase: DC008_20685.
Phosphoenolpyruvate + Glycerone <=> Pyruvate + Glycerone phosphate (R01012, EC 2.7.1.121). Catalysed by phosphoenolpyruvate---glycerone phosphotransferase subunit DhaK: dhaK (DC008_02890).
Glycerone phosphate <=> sn-Glycerol 1-phosphate. sn-Glycerol 1-phosphate + NAD+ <=> Glycerone phosphate + NADH + H+ (R05679, EC 1.1.1.261). Catalysed by glycerol-1-phosphate dehydrogenase [NAD(P)+]: DC008_29620.
Glycerone phosphate <=> sn-Glycerol 1-phosphate. sn-Glycerol 1-phosphate + NADP+ <=> Glycerone phosphate + NADPH + H+ (R05680, EC 1.1.1.261). Catalysed by glycerol-1-phosphate dehydrogenase [NAD(P)+]: DC008_29620.
Pyruvate <=> Phosphoenolpyruvate. ATP + Pyruvate <=> ADP + Phosphoenolpyruvate (R00200, EC 2.7.1.40). Catalysed by pyruvate kinase: pyk (DC008_08380), pyk (DC008_24310).
Pyruvate <=> Acetyl-CoA. Pyruvate + CoA + NAD+ <=> Acetyl-CoA + CO2 + NADH + H+ (R00209, EC 1.2.1.104). Catalysed by pyruvate dehydrogenase E1 component: aceE (DC008_09305), aceE (DC008_10130); dihydrolipoyl dehydrogenase: lpdA; pyruvate dehydrogenase E2 component (dihydrolipoyllysine-residue acetyltransferase): sucB (DC008_09295).
Pyruvate <=> Acetyl-CoA. 2 Reduced ferredoxin + Acetyl-CoA + CO2 + 2 H+ <=> 2 Oxidized ferredoxin + Pyruvate + CoA (R01196, EC 1.2.7.11). Catalysed by 2-oxoglutarate/2-oxoacid ferredoxin oxidoreductase subunit alpha: DC008_20365; 2-oxoglutarate/2-oxoacid ferredoxin oxidoreductase subunit beta: DC008_20360.
Oxaloacetate <=> Phosphoenolpyruvate. GTP + Oxaloacetate <=> GDP + Phosphoenolpyruvate + CO2 (R00431, EC 4.1.1.32). Catalysed by phosphoenolpyruvate carboxykinase (GTP): DC008_22190.
Oxaloacetate <=> Phosphoenolpyruvate. ITP + Oxaloacetate <=> IDP + Phosphoenolpyruvate + CO2 (R00726, EC 4.1.1.32). Catalysed by phosphoenolpyruvate carboxykinase (GTP): DC008_22190.
4-Coumarate <=> 4-Hydroxystyrene. 4-Coumarate <=> 4-Hydroxystyrene + CO2 (R02952, EC 4.1.1.102). Catalysed by flavin prenyltransferase: DC008_20030.
Sinapyl alcohol <=> Syringyl lignin (R03919, EC 1.11.1.21). Catalysed by catalase-peroxidase: katG (DC008_01480), katG (DC008_30895).
Dopamine <=> 3,4-Dihydroxyphenylacetaldehyde. Dopamine + H2O + Oxygen <=> 3,4-Dihydroxyphenylacetaldehyde + Ammonia + Hydrogen peroxide (R04300, EC 1.4.3.21). Catalysed by primary-amine oxidase: DC008_27385.
L-Tyrosine <=> 3,4-Dihydroxy-L-phenylalanine. L-Tyrosine + Oxygen <=> 3,4-Dihydroxy-L-phenylalanine + H2O (R00731, EC 1.14.18.1). Catalysed by tyrosinase: DC008_11895, DC008_31765.
L-Tyrosine <=> 3-(4-Hydroxyphenyl)pyruvate. L-Tyrosine + 2-Oxoglutarate <=> 3-(4-Hydroxyphenyl)pyruvate + L-Glutamate (R00734, EC 2.6.1.1, 2.6.1.9). Catalysed by aspartate aminotransferase: DC008_20685; histidinol-phosphate aminotransferase: DC008_08630, hisC.
Tyramine <=> Dopamine. Tyramine + Oxygen + NADH + H+ <=> Dopamine + NAD+ + H2O (R02383, EC 1.14.18.1). Catalysed by tyrosinase: DC008_11895, DC008_31765.
L-Tyrosine <=> 3,4-Dihydroxy-L-phenylalanine. L-Tyrosine + Hydrogen peroxide <=> 3,4-Dihydroxy-L-phenylalanine + H2O (R12611, EC 1.11.2.6). Catalysed by L-tyrosine peroxygenase: DC008_26540.
Coniferyl alcohol <=> Guaiacyl lignin (R02596, EC 1.11.1.21). Catalysed by catalase-peroxidase: katG.
4-Coumaryl alcohol <=> p-Hydroxyphenyl lignin (R04007, EC 1.11.1.21). Catalysed by catalase-peroxidase: katG.
all-trans-Neurosporene <=> beta-Zeacarotene (R04801, EC 5.5.1.19). Catalysed by lycopene beta-cyclase: DC008_32775.
Isopentenyl diphosphate + Geranyl diphosphate <=> 2-cis,6-trans-Farnesyl diphosphate. Geranyl diphosphate + Isopentenyl diphosphate <=> 2-cis,6-trans-Farnesyl diphosphate + Diphosphate (R08528, EC 2.5.1.68). Catalysed by short-chain Z-isoprenyl diphosphate synthase: DC008_22370.
Dimethylallyl diphosphate <=> tRNA containing 6-isopentenyladenosine. Dimethylallyl diphosphate + tRNA adenine <=> Diphosphate + tRNA containing 6-isopentenyladenosine (R01122, EC 2.5.1.75). Catalysed by tRNA dimethylallyltransferase: DC008_26135.
Dimethylallyl diphosphate <=> 1-Hydroxy-2-methyl-2-butenyl 4-diphosphate. Dimethylallyl diphosphate + 2 Oxidized ferredoxin + H2O <=> 1-Hydroxy-2-methyl-2-butenyl 4-diphosphate + 2 Reduced ferredoxin + 2 H+ (R08210, EC 1.17.7.4). Catalysed by 4-hydroxy-3-methylbut-2-en-1-yl diphosphate reductase: DC008_22480.
Chorismate <=> 3-[(1-Carboxyvinyl)oxy]benzoate. Chorismate <=> 3-[(1-Carboxyvinyl)oxy]benzoate + H2O (R10666, EC 4.2.1.151). Catalysed by chorismate dehydratase: DC008_20150.
3-[(1-Carboxyvinyl)oxy]benzoate <=> 6-Amino-6-deoxyfutalosine. S-Adenosyl-L-methionine + 3-[(1-Carboxyvinyl)oxy]benzoate + H2O <=> 6-Amino-6-deoxyfutalosine + L-Methionine + HCO3- (R10667, EC 2.5.1.120). Catalysed by aminodeoxyfutalosine synthase: DC008_20040.
Dehypoxanthine futalosine <=> Cyclic dehypoxanthine futalosine. Dehypoxanthine futalosine + S-Adenosyl-L-methionine <=> Cyclic dehypoxanthine futalosine + 5'-Deoxyadenosine + L-Methionine (R08588, EC 1.21.98.1). Catalysed by cyclic dehypoxanthinyl futalosine synthase: mqnC (DC008_20165).
Cyclic dehypoxanthine futalosine <=> 1,4-Dihydroxy-6-naphthoate. Cyclic dehypoxanthine futalosine <=> 1,4-Dihydroxy-6-naphthoate + Glycerone (R08589, EC 4.1.99.29). Catalysed by 5,8-dihydroxy-2-naphthoate synthase: DC008_15320.
Menaquinone <=> Menaquinol. Menaquinone + H+ + NADH <=> Menaquinol + NAD+ (R02964, EC 1.6.5.2). Catalysed by NAD(P)H dehydrogenase (quinone): DC008_33840; NAD(P)H dehydrogenase (quinone): DC008_00900, DC008_01085; NAD(P)H dehydrogenase (quinone): DC008_01345, DC008_20350.
6-Amino-6-deoxyfutalosine <=> Futalosine. 6-Amino-6-deoxyfutalosine + H2O <=> Futalosine + Ammonia (R10695, EC 3.5.4.40). Catalysed by aminodeoxyfutalosine deaminase: DC008_25425.
Futalosine <=> Dehypoxanthine futalosine. Futalosine + H2O <=> Dehypoxanthine futalosine + Hypoxanthine (R08587, EC 3.2.2.26). Catalysed by futalosine hydrolase: DC008_15315.
2,3-Dihydroxybenzoate <=> Enterochelin. 6 ATP + 3 2,3-Dihydroxybenzoate + 3 L-Serine <=> Enterochelin + 6 AMP + 6 Diphosphate (R07644, EC 6.3.2.14). Catalysed by enterobactin synthetase component D / holo-[acyl-carrier protein] synthase: DC008_29210.
Phylloquinol <=> Phylloquinone. Phylloquinone + NADH + H+ <=> Phylloquinol + NAD+ (R03816, EC 1.6.5.2). Catalysed by NAD(P)H dehydrogenase (quinone): DC008_33840; NAD(P)H dehydrogenase (quinone): DC008_00900, DC008_01085; NAD(P)H dehydrogenase (quinone): DC008_01345, DC008_20350.
L-Valine <=> 3-Methyl-2-oxobutanoic acid. L-Valine + Pyruvate <=> 3-Methyl-2-oxobutanoic acid + L-Alanine (R01215, EC 2.6.1.66). Catalysed by alanine-synthesizing transaminase: DC008_22200, DC008_27965.
L-Valine <=> 3-Methyl-2-oxobutanoic acid. L-Valine + H2O + NAD+ <=> 3-Methyl-2-oxobutanoic acid + Ammonia + NADH + H+ (R01434, EC 1.4.1.23). Catalysed by valine dehydrogenase (NAD+): DC008_16435.
2-Oxoglutarate <=> Succinyl-CoA. 2 Reduced ferredoxin + Succinyl-CoA + CO2 + 2 H+ <=> 2 Oxidized ferredoxin + 2-Oxoglutarate + CoA (R01197, EC 1.2.7.11, 1.2.7.3). Catalysed by 2-oxoglutarate/2-oxoacid ferredoxin oxidoreductase subunit alpha: DC008_20365; 2-oxoglutarate/2-oxoacid ferredoxin oxidoreductase subunit beta: DC008_20360.
2-Oxoglutarate <=> Succinyl-CoA. 2-Oxoglutarate + CoA + NAD+ <=> Succinyl-CoA + CO2 + NADH + H+ (R08549, EC 1.2.1.105). Catalysed by dihydrolipoyl dehydrogenase: lpdA; multifunctional 2-oxoglutarate metabolism enzyme: kgd (DC008_23470).
L-Glutamate <=> 2-Oxoglutarate. 2 L-Glutamate + NADP+ <=> L-Glutamine + 2-Oxoglutarate + NADPH + H+ (R00114, EC 1.4.1.13). Catalysed by glutamate synthase (NADPH) large chain: DC008_08505; glutamate synthase (NADPH) small chain: gltD (DC008_08165), gltD (DC008_08500).
L-Glutamate <=> L-Glutamyl 5-phosphate. ATP + L-Glutamate <=> ADP + L-Glutamyl 5-phosphate (R00239, EC 2.7.2.11). Catalysed by glutamate 5-kinase: DC008_11150.
L-Glutamate <=> N-Acetyl-L-glutamate. Acetyl-CoA + L-Glutamate <=> CoA + N-Acetyl-L-glutamate (R00259, EC 2.3.1.1). Catalysed by amino-acid N-acetyltransferase: DC008_19515; glutamate N-acetyltransferase / amino-acid N-acetyltransferase: DC008_05920; N-acetylglutamate synthase: DC008_22725.
N-Acetyl-L-glutamate <=> N-Acetyl-L-glutamate 5-phosphate. ATP + N-Acetyl-L-glutamate <=> ADP + N-Acetyl-L-glutamate 5-phosphate (R02649, EC 2.7.2.8). Catalysed by acetylglutamate kinase: argB (DC008_05915).
L-Glutamate + L-Aspartate 4-semialdehyde <=> 2-Oxoglutarate + L-2,4-Diaminobutanoate (R06977, EC 2.6.1.76). Catalysed by diaminobutyrate-2-oxoglutarate transaminase: ectB (DC008_07560), DC008_26170.
Links L-2,4-Diaminobutanoate and 1,3-Diaminopropane. L-2,4-Diaminobutanoate <=> 1,3-Diaminopropane + CO2 (R07650, EC 4.1.1.86). Catalysed by L-2,4-diaminobutyrate decarboxylase: DC008_08400.
Uroporphyrinogen I <=> Coproporphyrinogen I. Uroporphyrinogen I <=> Coproporphyrinogen I + 4 CO2 (R04972, EC 4.1.1.37). Catalysed by uroporphyrinogen decarboxylase: DC008_27015.
Coproporphyrinogen III <=> Coproporphyrin III. Coproporphyrinogen III + 3 Oxygen <=> Coproporphyrin III + 3 Hydrogen peroxide (R04178, EC 1.3.3.15). Catalysed by protoporphyrinogen/coproporphyrinogen III oxidase: hemG.
Protoporphyrin <=> Magnesium protoporphyrin. ATP + Protoporphyrin + Magnesium cation + H2O <=> ADP + Orthophosphate + Magnesium protoporphyrin + 2 H+ (R03877, EC 6.6.1.1). Catalysed by magnesium chelatase subunit D: DC008_07470.
Heme <=> Heme O. Heme + H2O + trans,trans-Farnesyl diphosphate <=> Heme O + Diphosphate (R07411, EC 2.5.1.141). Catalysed by heme o synthase: DC008_07890.
Heme O <=> Heme A. Heme O + H2O + 2 Acceptor <=> Heme A + 2 Reduced acceptor (R07412, EC 1.17.99.9). Catalysed by heme a synthase: DC008_07870.
Heme <=> Biliverdin. Heme + 6 Reduced ferredoxin + 3 Oxygen + 6 H+ <=> Biliverdin + Fe2+ + CO + 6 Oxidized ferredoxin + 3 H2O (R11579, EC 1.14.15.20). Catalysed by heme oxygenase (biliverdin-producing, ferredoxin): DC008_09650.
3-Phospho-D-glycerate <=> 3-Phospho-D-glyceroyl phosphate. ATP + 3-Phospho-D-glycerate <=> ADP + 3-Phospho-D-glyceroyl phosphate (R01512, EC 2.7.2.3). Catalysed by phosphoglycerate kinase: pgk (DC008_07990).
3-Phospho-D-glycerate <=> 3-Phosphonooxypyruvate. 3-Phospho-D-glycerate + NAD+ <=> 3-Phosphonooxypyruvate + NADH + H+ (R01513, EC 1.1.1.95). Catalysed by D-3-phosphoglycerate dehydrogenase / 2-oxoglutarate reductase: DC008_11510, DC008_24730.
L-Serine <=> Pyruvate. L-Serine <=> Pyruvate + Ammonia (R00220, EC 4.3.1.17, 4.3.1.19). Catalysed by L-serine dehydratase: DC008_24505; threonine dehydratase: DC008_22115, DC008_31805.
L-Serine <=> O-Phospho-L-serine. O-Phospho-L-serine + H2O <=> L-Serine + Orthophosphate (R00582, EC 3.1.3.3). Catalysed by phosphoserine phosphatase: serB (DC008_07235).
O-Phospho-L-serine <=> 3-Phosphonooxypyruvate. O-Phospho-L-serine + 2-Oxoglutarate <=> 3-Phosphonooxypyruvate + L-Glutamate (R04173, EC 2.6.1.52). Catalysed by phosphoserine aminotransferase: serC (DC008_15200).
L-Serine <=> L-Cysteine. L-Serine + Hydrogen sulfide <=> L-Cysteine + H2O (R00891, EC 4.2.1.22). Catalysed by cystathionine beta-synthase: DC008_13915.
L-Serine <=> L-Cystathionine. L-Serine + L-Homocysteine <=> L-Cystathionine + H2O (R01290, EC 4.2.1.22). Catalysed by cystathionine beta-synthase: DC008_13915.
L-Cystathionine <=> L-Cysteine. L-Cystathionine + H2O <=> L-Cysteine + Ammonia + 2-Oxobutanoate (R01001, EC 4.4.1.1). Catalysed by cystathionine gamma-lyase: DC008_17345.
L-Homocysteine <=> L-Methionine. 5-Methyltetrahydrofolate + L-Homocysteine <=> Tetrahydrofolate + L-Methionine (R00946, EC 2.1.1.13). Catalysed by 5-methyltetrahydrofolate--homocysteine methyltransferase: metH (DC008_06335).
2-(2'-Methylthio)ethylmalic acid <=> 3-(2'-Methylthio)ethylmalic acid (R08620, EC 4.2.1.170). Catalysed by 3-isopropylmalate/(R)-2-methylmalate dehydratase large subunit: leuC.
2-Oxo-5-methylthiopentanoic acid <=> Homomethionine. 2-Oxo-5-methylthiopentanoic acid + L-Amino acid <=> Homomethionine + 2-Oxo acid (R08622, EC 2.6.1.-). Catalysed by branched-chain amino acid aminotransferase: DC008_05730, DC008_24780.
L-Homocysteine <=> L-Methionine. S-Methyl-L-methionine + L-Homocysteine <=> 2 L-Methionine (R11063, EC 2.1.1.10). Catalysed by homocysteine S-methyltransferase: DC008_27565.
D-Glycerate <=> 2-Phospho-D-glycerate. D-Glycerate + ATP <=> 2-Phospho-D-glycerate + ADP (R08572, EC 2.7.1.165). Catalysed by glycerate 2-kinase: DC008_28340.
2-Phospho-D-glycerate <=> Phosphoenolpyruvate. 2-Phospho-D-glycerate <=> Phosphoenolpyruvate + H2O (R00658, EC 4.2.1.11). Catalysed by enolase 1/2/3: DC008_14005.
2-Phospho-D-glycerate <=> 3-Phospho-D-glycerate (R01518, EC 5.4.2.11). Catalysed by 2,3-bisphosphoglycerate-dependent phosphoglycerate mutase: DC008_15765.
Ammonia <=> L-Glutamine. L-Glutamine + H2O <=> L-Glutamate + Ammonia (R00256, EC 3.5.1.2, 6.3.5.5). Catalysed by glutaminase: DC008_03010; carbamoyl-phosphate synthase large subunit: carB; carbamoyl-phosphate synthase small subunit: DC008_05430; phosphoribosylformylglycinamidine synthase subunit PurQ / glutaminase: DC008_16480.
Acarbose <=> Acarbose 7IV-phosphate. ATP + Acarbose <=> ADP + Acarbose 7IV-phosphate (R11184, EC 2.7.1.187). Catalysed by acarbose 7IV-phosphotransferase: DC008_29530.
L-Proline <=> (S)-1-Pyrroline-5-carboxylate. L-Proline + NAD+ <=> (S)-1-Pyrroline-5-carboxylate + NADH + H+ (R01248, EC 1.5.1.2). Catalysed by pyrroline-5-carboxylate reductase: proC (DC008_19660).
L-Proline <=> (S)-1-Pyrroline-5-carboxylate. L-Proline + NADP+ <=> (S)-1-Pyrroline-5-carboxylate + NADPH + H+ (R01251, EC 1.5.1.2). Catalysed by pyrroline-5-carboxylate reductase: proC.
L-Proline <=> (S)-1-Pyrroline-5-carboxylate. L-Proline + Quinone <=> (S)-1-Pyrroline-5-carboxylate + Hydroquinone (R01253, EC 1.5.5.2). Catalysed by proline dehydrogenase: DC008_24750.
ATP + Glycerol <=> ADP + sn-Glycerol 3-phosphate (R00847, EC 2.7.1.30). Catalysed by glycerol kinase: glpK (DC008_05035), glpK (DC008_06350), glpK (DC008_30150).
Links sn-Glycerol 3-phosphate and Glycerol. sn-Glycerol 3-phosphate + H2O <=> Glycerol + Orthophosphate (R00841, EC 3.1.3.21). Catalysed by glycerol-1-phosphatase: DC008_07120.
Links D-Glyceraldehyde and D-Glycerate. D-Glyceraldehyde + NAD+ + H2O <=> D-Glycerate + NADH + H+ (R01752, EC 1.2.1.3). Catalysed by aldehyde dehydrogenase (NAD+): DC008_06630, DC008_09910, DC008_19310, DC008_21915.
CDP-diacylglycerol <=> Phosphatidylserine. CDP-diacylglycerol + L-Serine <=> CMP + Phosphatidylserine (R01800, EC 2.7.8.8). Catalysed by CDP-diacylglycerol---serine O-phosphatidyltransferase: pssA (DC008_28345).
Phosphatidylserine <=> Phosphatidylethanolamine. Phosphatidylserine <=> Phosphatidylethanolamine + CO2 (R02055, EC 4.1.1.65). Catalysed by phosphatidylserine decarboxylase: DC008_28350.
Phosphatidate <=> CDP-diacylglycerol. CTP + Phosphatidate <=> Diphosphate + CDP-diacylglycerol (R01799, EC 2.7.7.41). Catalysed by phosphatidate cytidylyltransferase: DC008_25300.
